Phosphatidylethanolamine Biosynthesis PE(20:3(5Z,8Z,11Z)/22:2(13Z,16Z)) (SMP0071622, PW072638)

Organism: Mus musculus
Category: Metabolite Pathway / Metabolic

Summary
Phosphatidylethanolamines (PE) are a class of phospholipids that incorporate a phosphoric acid headgroup into a diacylglycerol backbone. They are the second most abundant phospholipid in eukaryotic cell membranes, and contrary to phosphatidylcholine, it is concentrated with phosphatidylserine in the cell membrane's inner leaflet. In the visualization, all enzymes that are dark green in colour are membrane-localized. The first pathway synthesizes phosphatidylethanolamine from ethanolamine via the Kennedy pathway. First, the cytosol-localized enzyme choline/ethanolamine kinase catalyzes the conversion of choline into phosphocholine. Second, choline-phosphate cytidylyltransferase, localized to the endoplasmic reticulum membrane, catalyzes the conversion of phosphocholine to CDP-choline. Last, choline/ethanolaminephosphotransferase catalyzes phosphatidylcholine biosynthesis from CDP-choline. It requires either magnesium or manganese ions as cofactors. Phosphatidylethanolamine is also synthesized from phosphatidylserine at the mitochondrial inner membrane by phosphatidylserine decarboxylase. Phosphatidylserine, itself, is synthesized using a base-exchange reaction with phosphatidylcholine. This reaction is catalyzed by phosphatidylserine synthase which is located in the endoplasmic reticulum membrane.

Steps
1. Ethanolamine + Adenosine triphosphate => Adenosine diphosphate + Hydrogen Ion + O-Phosphoethanolamine; enzyme: Choline kinase alpha (Chka); EC 2.7.1.82
2. Cytidine triphosphate + O-Phosphoethanolamine => CDP-Ethanolamine + Pyrophosphate; enzyme: Ethanolamine-phosphate cytidylyltransferase (Pcyt2); EC 2.7.7.14
3. CDP-Ethanolamine + DG(20:3(5Z,8Z,11Z)/22:2(13Z,16Z)/0:0) => Cytidine monophosphate + PE(20:3(5Z,8Z,11Z)/22:2(13Z,16Z)); enzyme: Choline/ethanolaminephosphotransferase 1 (Cept1)
4. Transport: PE(20:3(5Z,8Z,11Z)/22:2(13Z,16Z)) [Endoplasmic Reticulum Membrane] => PE(20:3(5Z,8Z,11Z)/22:2(13Z,16Z)) [Mitochondrial Inner Membrane]
5. PC(20:3(5Z,8Z,11Z)/22:2(13Z,16Z)) + L-Serine => Choline + PS(20:3(5Z,8Z,11Z)/22:2(13Z,16Z)); enzyme: Phosphatidylserine synthase 1 (Ptdss1); EC 2.7.8.-
6. Transport: PS(20:3(5Z,8Z,11Z)/22:2(13Z,16Z)) [Endoplasmic Reticulum Membrane] => PS(20:3(5Z,8Z,11Z)/22:2(13Z,16Z)) [Mitochondrial Inner Membrane]
7. PS(20:3(5Z,8Z,11Z)/22:2(13Z,16Z)) => PE(20:3(5Z,8Z,11Z)/22:2(13Z,16Z)) + Carbon dioxide; enzyme: Phosphatidylserine decarboxylase proenzyme, mitochondrial (Pisd)

Linked pathways
Phosphatidylcholine Biosynthesis via PC(20:3(5Z,8Z,11Z)/22:2(13Z,16Z))

Proteins
Phosphatidylserine synthase 1 (Ptdss1, Q99LH2); Ethanolamine-phosphate cytidylyltransferase (Pcyt2, Q922E4); Choline kinase alpha (Chka, O54804); Choline/ethanolaminephosphotransferase 1 (Cept1, Q8BGS7); Phosphatidylserine decarboxylase proenzyme, mitochondrial (Pisd, Q8BSF4)

Metabolites
Adenosine diphosphate; Adenosine triphosphate; CDP-Ethanolamine; Carbon dioxide; Choline; Cytidine monophosphate; Cytidine triphosphate; DG(20:3(5Z,8Z,11Z)/22:2(13Z,16Z)/0:0); Ethanolamine; Hydrogen Ion; L-Serine; O-Phosphoethanolamine; PC(20:3(5Z,8Z,11Z)/22:2(13Z,16Z)); PE(20:3(5Z,8Z,11Z)/22:2(13Z,16Z)); PS(20:3(5Z,8Z,11Z)/22:2(13Z,16Z)); Pyrophosphate

References
PMID 19468303, PMID 15489334, PMID 15161093, PMID 21183079, PMID 10432300, PMID 16141072, PMID 6862014